A KEGG organism pathway
Organism: Flavobacterium cerinum (Prokaryotes > Bacteria > Bacteroidota > Flavobacterium) (part 3 of 6)
Projected from a reference pathway through KEGG orthologs, so not all of it need apply to this organism.

Reaction sequence 39 (genes listed for only part of it)
1) GTP <=> 2,5-Diamino-6-(5-phospho-D-ribosylamino)pyrimidin-4(3H)-one. GTP + 4 H2O <=> Formate + 2,5-Diamino-6-(5-phospho-D-ribosylamino)pyrimidin-4(3H)-one + 2 Orthophosphate (R00425, EC 3.5.4.25). Catalysed by 3,4-dihydroxy 2-butanone 4-phosphate synthase / GTP cyclohydrolase II: ribB (NOX80_16010).
2) 2,5-Diamino-6-(5-phospho-D-ribosylamino)pyrimidin-4(3H)-one <=> 5-Amino-6-(5'-phosphoribosylamino)uracil. 2,5-Diamino-6-(5-phospho-D-ribosylamino)pyrimidin-4(3H)-one + H2O <=> 5-Amino-6-(5'-phosphoribosylamino)uracil + Ammonia (R03459, EC 3.5.4.26). Catalysed by diaminohydroxyphosphoribosylaminopyrimidine deaminase / 5-amino-6-(5-phosphoribosylamino)uracil reductase: ribD (NOX80_18575).
3) 5-Amino-6-(5'-phosphoribosylamino)uracil <=> 5-Amino-6-(5'-phospho-D-ribitylamino)uracil. 5-Amino-6-(5'-phospho-D-ribitylamino)uracil + NADP+ <=> 5-Amino-6-(5'-phosphoribosylamino)uracil + NADPH + H+ (R03458, EC 1.1.1.193). Catalysed by diaminohydroxyphosphoribosylaminopyrimidine deaminase / 5-amino-6-(5-phosphoribosylamino)uracil reductase: ribD.
4) 5-Amino-6-(5'-phospho-D-ribitylamino)uracil <=> 5-Amino-6-(1-D-ribitylamino)uracil. Reaction R07280. No gene is listed for this step.
5) New starting compound: D-Ribulose 5-phosphate <=> L-3,4-Dihydroxybutan-2-one 4-phosphate. D-Ribulose 5-phosphate <=> L-3,4-Dihydroxybutan-2-one 4-phosphate + Formate (R07281, EC 4.1.99.12). Catalysed by 3,4-dihydroxy 2-butanone 4-phosphate synthase: ribB (NOX80_09375); 3,4-dihydroxy 2-butanone 4-phosphate synthase / GTP cyclohydrolase II: ribB.
6) 5-Amino-6-(1-D-ribitylamino)uracil + L-3,4-Dihydroxybutan-2-one 4-phosphate <=> 6,7-Dimethyl-8-(D-ribityl)lumazine. 5-Amino-6-(1-D-ribitylamino)uracil + L-3,4-Dihydroxybutan-2-one 4-phosphate <=> 6,7-Dimethyl-8-(D-ribityl)lumazine + 2 H2O + Orthophosphate (R04457, EC 2.5.1.78). Catalysed by 6,7-dimethyl-8-ribityllumazine synthase: ribH (NOX80_08015).
7) 6,7-Dimethyl-8-(D-ribityl)lumazine <=> Riboflavin. 2 6,7-Dimethyl-8-(D-ribityl)lumazine <=> Riboflavin + 5-Amino-6-(1-D-ribitylamino)uracil (R00066, EC 2.5.1.9). Catalysed by riboflavin synthase: NOX80_02505.
8) Riboflavin <=> FMN. ATP + Riboflavin <=> ADP + FMN (R00549, EC 2.7.1.26). Catalysed by riboflavin kinase / FMN adenylyltransferase: NOX80_05080.
9) FMN <=> FAD. ATP + FMN <=> Diphosphate + FAD (R00161, EC 2.7.7.2). Catalysed by riboflavin kinase / FMN adenylyltransferase: NOX80_05080.

Reaction sequence 40 (genes listed for only part of it)
1) Chorismate <=> Isochorismate (R01717, EC 5.4.4.2). Catalysed by isochorismate synthase: NOX80_10425.
2) Isochorismate <=> 2-Succinyl-5-enolpyruvyl-6-hydroxy-3-cyclohexene-1-carboxylate. Isochorismate + 2-Oxoglutarate <=> 2-Succinyl-5-enolpyruvyl-6-hydroxy-3-cyclohexene-1-carboxylate + CO2 (R08165, EC 2.2.1.9). Catalysed by 2-succinyl-5-enolpyruvyl-6-hydroxy-3-cyclohexene-1-carboxylate synthase: menD (NOX80_13690).
3) 2-Succinyl-5-enolpyruvyl-6-hydroxy-3-cyclohexene-1-carboxylate <=> (1R,6R)-6-Hydroxy-2-succinylcyclohexa-2,4-diene-1-carboxylate. Reaction R08166. No gene is listed for this step.
4) (1R,6R)-6-Hydroxy-2-succinylcyclohexa-2,4-diene-1-carboxylate <=> 2-Succinylbenzoate. 2-Succinylbenzoate + H2O <=> (1R,6R)-6-Hydroxy-2-succinylcyclohexa-2,4-diene-1-carboxylate (R04031, EC 4.2.1.113). Catalysed by o-succinylbenzoate synthase: NOX80_13600.
5) 2-Succinylbenzoate <=> 2-Succinylbenzoyl-CoA. ATP + 2-Succinylbenzoate + CoA <=> AMP + Diphosphate + 2-Succinylbenzoyl-CoA (R04030, EC 6.2.1.26). Catalysed by o-succinylbenzoate---CoA ligase: NOX80_15855.
6) 2-Succinylbenzoyl-CoA <=> 1,4-Dihydroxy-2-naphthoyl-CoA. 2-Succinylbenzoyl-CoA <=> 1,4-Dihydroxy-2-naphthoyl-CoA + H2O (R07263, EC 4.1.3.36). Catalysed by naphthoate synthase: NOX80_13625.
7) 1,4-Dihydroxy-2-naphthoyl-CoA <=> 1,4-Dihydroxy-2-naphthoate. 1,4-Dihydroxy-2-naphthoyl-CoA + H2O <=> 1,4-Dihydroxy-2-naphthoate + CoA (R07262, EC 3.1.2.28). Catalysed by 1,4-dihydroxy-2-naphthoyl-CoA hydrolase: NOX80_10420.
8) 1,4-Dihydroxy-2-naphthoate + all-trans-Polyprenyl diphosphate <=> Demethylmenaquinol. all-trans-Polyprenyl diphosphate + 1,4-Dihydroxy-2-naphthoate <=> Demethylmenaquinol + Diphosphate + CO2 (R10757, EC 2.5.1.74). Catalysed by 1,4-dihydroxy-2-naphthoate polyprenyltransferase: NOX80_13610.
9) Demethylmenaquinol <=> Menaquinol. Demethylmenaquinol + S-Adenosyl-L-methionine <=> Menaquinol + S-Adenosyl-L-homocysteine (R09736, EC 2.1.1.163). Catalysed by demethylmenaquinone methyltransferase / 2-methoxy-6-polyprenyl-1,4-benzoquinol methylase: ubiE (NOX80_06225).

Reaction sequence 41 (genes listed for only part of it)
1) Malonyl-[acyl-carrier protein] <=> Malonyl-[acp] methyl ester. Reaction R09543. No gene is listed for this step.
2) Malonyl-[acp] methyl ester <=> 3-Ketoglutaryl-[acp] methyl ester. Malonyl-[acp] methyl ester + Malonyl-[acyl-carrier protein] <=> 3-Ketoglutaryl-[acp] methyl ester + CO2 + Acyl-carrier protein (R10115, EC 2.3.1.179). Catalysed by 3-oxoacyl-[acyl-carrier-protein] synthase II: fabF.
3) 3-Ketoglutaryl-[acp] methyl ester <=> 3-Hydroxyglutaryl-[acp] methyl ester. 3-Ketoglutaryl-[acp] methyl ester + NADPH + H+ <=> 3-Hydroxyglutaryl-[acp] methyl ester + NADP+ (R10116, EC 1.1.1.100). Catalysed by 3-oxoacyl-[acyl-carrier protein] reductase: fabG.
4) 3-Hydroxyglutaryl-[acp] methyl ester <=> Enoylglutaryl-[acp] methyl ester. 3-Hydroxyglutaryl-[acp] methyl ester <=> Enoylglutaryl-[acp] methyl ester + H2O (R10117, EC 4.2.1.59). Catalysed by 3-hydroxyacyl-[acyl-carrier-protein] dehydratase: NOX80_01450.
5) Enoylglutaryl-[acp] methyl ester <=> Glutaryl-[acp] methyl ester. Enoylglutaryl-[acp] methyl ester + NADPH + H+ <=> Glutaryl-[acp] methyl ester + NADP+ (R10118, EC 1.3.1.10). Catalysed by enoyl-[acyl-carrier protein] reductase I: NOX80_17325.
6) Glutaryl-[acp] methyl ester <=> 3-Ketopimeloyl-[acp] methyl ester. Glutaryl-[acp] methyl ester + Malonyl-[acyl-carrier protein] <=> 3-Ketopimeloyl-[acp] methyl ester + CO2 + Acyl-carrier protein (R10119, EC 2.3.1.179). Catalysed by 3-oxoacyl-[acyl-carrier-protein] synthase II: fabF.
7) 3-Ketopimeloyl-[acp] methyl ester <=> 3-Hydroxypimeloyl-[acp] methyl ester. 3-Ketopimeloyl-[acp] methyl ester + NADPH + H+ <=> 3-Hydroxypimeloyl-[acp] methyl ester + NADP+ (R10120, EC 1.1.1.100). Catalysed by 3-oxoacyl-[acyl-carrier protein] reductase: fabG.
8) 3-Hydroxypimeloyl-[acp] methyl ester <=> Enoylpimeloyl-[acp] methyl ester. 3-Hydroxypimeloyl-[acp] methyl ester <=> Enoylpimeloyl-[acp] methyl ester + H2O (R10121, EC 4.2.1.59). Catalysed by 3-hydroxyacyl-[acyl-carrier-protein] dehydratase: NOX80_01450.
9) Enoylpimeloyl-[acp] methyl ester <=> Pimeloyl-[acyl-carrier protein] methyl ester. Enoylpimeloyl-[acp] methyl ester + NADPH + H+ <=> Pimeloyl-[acyl-carrier protein] methyl ester + NADP+ (R10122, EC 1.3.1.10). Catalysed by enoyl-[acyl-carrier protein] reductase I: NOX80_17325.
10) Pimeloyl-[acyl-carrier protein] methyl ester <=> Pimeloyl-[acyl-carrier protein]. Reaction R09725. No gene is listed for this step.

Reaction sequence 42 (genes listed for only part of it)
1) L-Tryptophan <=> L-Formylkynurenine. L-Tryptophan + Oxygen <=> L-Formylkynurenine (R00678, EC 1.13.11.11). Catalysed by tryptophan 2,3-dioxygenase: NOX80_04215.
2) L-Formylkynurenine <=> L-Kynurenine. Reaction R01959. No gene is listed for this step.
3) L-Kynurenine <=> 3-Hydroxy-L-kynurenine. L-Kynurenine + Oxygen + NADPH + H+ <=> 3-Hydroxy-L-kynurenine + NADP+ + H2O (R01960, EC 1.14.13.9). Catalysed by kynurenine 3-monooxygenase: NOX80_06480.
4) 3-Hydroxy-L-kynurenine <=> 3-Hydroxyanthranilate. 3-Hydroxy-L-kynurenine + H2O <=> 3-Hydroxyanthranilate + L-Alanine (R02668, EC 3.7.1.3). Catalysed by kynureninase: kynU (NOX80_06460).
5) 3-Hydroxyanthranilate <=> 2-Amino-3-carboxymuconate semialdehyde. 3-Hydroxyanthranilate + Oxygen <=> 2-Amino-3-carboxymuconate semialdehyde (R02665, EC 1.13.11.6). Catalysed by 3-hydroxyanthranilate 3,4-dioxygenase: NOX80_03980.
6) 2-Amino-3-carboxymuconate semialdehyde <=> Quinolinate. Quinolinate + H2O <=> 2-Amino-3-carboxymuconate semialdehyde (R04293). Non-enzymatic.
7) Quinolinate <=> Nicotinate D-ribonucleotide. Nicotinate D-ribonucleotide + Diphosphate + CO2 <=> Quinolinate + 5-Phospho-alpha-D-ribose 1-diphosphate (R03348, EC 2.4.2.19). Catalysed by nicotinate-nucleotide pyrophosphorylase (carboxylating): nadC (NOX80_17435).
8) Nicotinate D-ribonucleotide <=> Deamino-NAD+. ATP + Nicotinate D-ribonucleotide <=> Diphosphate + Deamino-NAD+ (R03005, EC 2.7.7.18). Catalysed by nicotinate-nucleotide adenylyltransferase: nadD (NOX80_04100).
9) Deamino-NAD+ <=> NAD+. ATP + Deamino-NAD+ + Ammonia <=> AMP + Diphosphate + NAD+ (R00189, EC 6.3.1.5). Catalysed by NAD+ synthase: nadE (NOX80_00920).

Reaction sequence 43 (genes listed for only part of it)
1) Sulfur-carrier protein <=> Adenylyl-[sulfur-carrier protein]. Reaction R07459. No gene is listed for this step.
2) Adenylyl-[sulfur-carrier protein] <=> Thiocarboxy-[sulfur-carrier protein]. Reaction R07461. No gene is listed for this step.
3) New starting compound: L-Tyrosine <=> Iminoglycine. L-Tyrosine + S-Adenosyl-L-methionine + Reduced acceptor <=> Iminoglycine + 4-Cresol + 5'-Deoxyadenosine + L-Methionine + Acceptor (R10246, EC 4.1.99.19). Catalysed by 2-iminoacetate synthase: thiH (NOX80_05380).
4) 1-Deoxy-D-xylulose 5-phosphate + Iminoglycine + Thiocarboxy-[sulfur-carrier protein] <=> 2-[(2R,5Z)-2-Carboxy-4-methylthiazol-5(2H)-ylidene]ethyl phosphate. 1-Deoxy-D-xylulose 5-phosphate + Iminoglycine + Thiocarboxy-[sulfur-carrier protein] <=> 2-[(2R,5Z)-2-Carboxy-4-methylthiazol-5(2H)-ylidene]ethyl phosphate + Sulfur-carrier protein + 2 H2O (R10247, EC 2.8.1.10). Catalysed by thiazole synthase: NOX80_05385.
5) 2-[(2R,5Z)-2-Carboxy-4-methylthiazol-5(2H)-ylidene]ethyl phosphate <=> 2-(2-Carboxy-4-methylthiazol-5-yl)ethyl phosphate. Reaction R09977. No gene is listed for this step.
6) New starting compound: Aminoimidazole ribotide <=> 4-Amino-2-methyl-5-(phosphooxymethyl)pyrimidine. Aminoimidazole ribotide + S-Adenosyl-L-methionine <=> 4-Amino-2-methyl-5-(phosphooxymethyl)pyrimidine + 5'-Deoxyadenosine + L-Methionine + Formate + CO (R03472, EC 4.1.99.17). Catalysed by phosphomethylpyrimidine synthase: thiC (NOX80_05400).
7) 4-Amino-2-methyl-5-(phosphooxymethyl)pyrimidine <=> 4-Amino-5-hydroxymethyl-2-methylpyrimidine diphosphate. ATP + 4-Amino-2-methyl-5-(phosphooxymethyl)pyrimidine <=> ADP + 4-Amino-5-hydroxymethyl-2-methylpyrimidine diphosphate (R04509, EC 2.7.4.7). Catalysed by hydroxymethylpyrimidine/phosphomethylpyrimidine kinase: thiD (NOX80_13360).
8) 4-Amino-5-hydroxymethyl-2-methylpyrimidine diphosphate + 2-(2-Carboxy-4-methylthiazol-5-yl)ethyl phosphate <=> Thiamin monophosphate. 4-Amino-5-hydroxymethyl-2-methylpyrimidine diphosphate + 2-(2-Carboxy-4-methylthiazol-5-yl)ethyl phosphate <=> Thiamin monophosphate + Diphosphate + CO2 (R10712, EC 2.5.1.3). Catalysed by thiamine-phosphate pyrophosphorylase: NOX80_05390, NOX80_05395.
9) Thiamin monophosphate <=> Thiamin diphosphate. ATP + Thiamin monophosphate <=> ADP + Thiamin diphosphate (R00617, EC 2.7.4.16). Catalysed by thiamine-monophosphate kinase: thiL (NOX80_02565).

Reaction sequence 44
1) L-Glutamine <=> Carbamoyl phosphate. 2 ATP + L-Glutamine + HCO3- + H2O <=> 2 ADP + Orthophosphate + L-Glutamate + Carbamoyl phosphate (R00575, EC 6.3.5.5). Catalysed by carbamoyl-phosphate synthase large subunit: carB (NOX80_18080); carbamoyl-phosphate synthase small subunit: carA (NOX80_07280).
2) Carbamoyl phosphate <=> N-Carbamoyl-L-aspartate. Carbamoyl phosphate + L-Aspartate <=> Orthophosphate + N-Carbamoyl-L-aspartate (R01397, EC 2.1.3.2). Catalysed by aspartate carbamoyltransferase catalytic subunit: NOX80_12730.
3) N-Carbamoyl-L-aspartate <=> (S)-Dihydroorotate. (S)-Dihydroorotate + H2O <=> N-Carbamoyl-L-aspartate (R01993, EC 3.5.2.3). Catalysed by dihydroorotase: NOX80_01745, NOX80_09625.
4) (S)-Dihydroorotate <=> Orotate. (S)-Dihydroorotate + Quinone <=> Orotate + Hydroquinone (R01868, EC 1.3.5.2). Catalysed by dihydroorotate dehydrogenase: NOX80_17025.
5) Orotate + 5-Phospho-alpha-D-ribose 1-diphosphate <=> Orotidine 5'-phosphate. Orotidine 5'-phosphate + Diphosphate <=> Orotate + 5-Phospho-alpha-D-ribose 1-diphosphate (R01870, EC 2.4.2.10). Catalysed by orotate phosphoribosyltransferase: pyrE (NOX80_10350).
6) Orotidine 5'-phosphate <=> UMP. Orotidine 5'-phosphate <=> UMP + CO2 (R00965, EC 4.1.1.23). Catalysed by orotidine-5'-phosphate decarboxylase: pyrF (NOX80_09180).

Reaction sequence 45 (genes listed for only part of it)
1) L-Glutamate <=> N-Acetyl-L-glutamate. Reaction R00259. No gene is listed for this step.
2) N-Acetyl-L-glutamate <=> N-Acetyl-L-glutamate 5-phosphate. ATP + N-Acetyl-L-glutamate <=> ADP + N-Acetyl-L-glutamate 5-phosphate (R02649, EC 2.7.2.8). Catalysed by acetylglutamate kinase: argB (NOX80_15645).
3) N-Acetyl-L-glutamate 5-phosphate <=> N-Acetyl-L-glutamate 5-semialdehyde. N-Acetyl-L-glutamate 5-semialdehyde + Orthophosphate + NADP+ <=> N-Acetyl-L-glutamate 5-phosphate + NADPH + H+ (R03443, EC 1.2.1.38). Catalysed by N-acetyl-gamma-glutamyl-phosphate reductase: argC (NOX80_15630).
4) N-Acetyl-L-glutamate 5-semialdehyde <=> N-Acetylornithine. N-Acetylornithine + 2-Oxoglutarate <=> N-Acetyl-L-glutamate 5-semialdehyde + L-Glutamate (R02283, EC 2.6.1.11). Catalysed by acetylornithine/N-succinyldiaminopimelate aminotransferase: NOX80_15635, NOX80_17980.
5) N-Acetylornithine + Carbamoyl phosphate <=> N-Acetyl-L-citrulline. Reaction R07245. No gene is listed for this step.
6) N-Acetyl-L-citrulline <=> L-Citrulline. N-Acetyl-L-citrulline + H2O <=> Acetate + L-Citrulline (R09107, EC 3.5.1.16). Catalysed by acetylornithine deacetylase: NOX80_15650.
7) L-Citrulline + L-Aspartate <=> N-(L-Arginino)succinate. ATP + L-Citrulline + L-Aspartate <=> AMP + Diphosphate + N-(L-Arginino)succinate (R01954, EC 6.3.4.5). Catalysed by argininosuccinate synthase: argG (NOX80_15625).
8) N-(L-Arginino)succinate <=> L-Arginine + Fumarate. N-(L-Arginino)succinate <=> Fumarate + L-Arginine (R01086, EC 4.3.2.1). Catalysed by argininosuccinate lyase: argH (NOX80_15655).

Reaction sequence 46 (genes listed for only part of it)
1) GTP <=> Formamidopyrimidine nucleoside triphosphate. Reaction R00428 (folE), as in step 1 of reaction sequence 35.
2) Formamidopyrimidine nucleoside triphosphate <=> 2,5-Diaminopyrimidine nucleoside triphosphate. Reaction R05046 (folE), as in step 2 of reaction sequence 35.
3) 2,5-Diaminopyrimidine nucleoside triphosphate <=> 2,5-Diamino-6-(5'-triphosphoryl-3',4'-trihydroxy-2'-oxopentyl)-amino-4-oxopyrimidine. Reaction R05048 (folE), as in step 3 of reaction sequence 35.
4) 2,5-Diamino-6-(5'-triphosphoryl-3',4'-trihydroxy-2'-oxopentyl)-amino-4-oxopyrimidine <=> 7,8-Dihydroneopterin 3'-triphosphate. Reaction R04639 (folE), as in step 4 of reaction sequence 35.
5) 7,8-Dihydroneopterin 3'-triphosphate <=> 6-Carboxy-5,6,7,8-tetrahydropterin. 7,8-Dihydroneopterin 3'-triphosphate + H2O <=> 6-Carboxy-5,6,7,8-tetrahydropterin + Acetaldehyde + Triphosphate (R09959, EC 4.1.2.50). Catalysed by 6-pyruvoyltetrahydropterin/6-carboxytetrahydropterin synthase: NOX80_05095, NOX80_07660.
6) 6-Carboxy-5,6,7,8-tetrahydropterin <=> 7-Carboxy-7-carbaguanine. 6-Carboxy-5,6,7,8-tetrahydropterin <=> 7-Carboxy-7-carbaguanine + Ammonia (R10002, EC 4.3.99.3). Catalysed by 7-carboxy-7-deazaguanine synthase: NOX80_06535.
7) 7-Carboxy-7-carbaguanine <=> 7-Cyano-7-carbaguanine. Reaction R09978. No gene is listed for this step.
8) 7-Cyano-7-carbaguanine <=> 7-Aminomethyl-7-carbaguanine. Reaction R07605. No gene is listed for this step.

Reaction sequence 47 (genes listed for only part of it)
1) Phosphoenolpyruvate + D-Erythrose 4-phosphate <=> 2-Dehydro-3-deoxy-D-arabino-heptonate 7-phosphate. Reaction R01826. No gene is listed for this step.
2) 2-Dehydro-3-deoxy-D-arabino-heptonate 7-phosphate <=> 3-Dehydroquinate. 2-Dehydro-3-deoxy-D-arabino-heptonate 7-phosphate <=> 3-Dehydroquinate + Orthophosphate (R03083, EC 4.2.3.4). Catalysed by 3-dehydroquinate synthase: aroB (NOX80_13420).
3) 3-Dehydroquinate <=> 3-Dehydroshikimate. 3-Dehydroquinate <=> 3-Dehydroshikimate + H2O (R03084, EC 4.2.1.10). Catalysed by 3-dehydroquinate dehydratase II: aroQ (NOX80_18240).
4) 3-Dehydroshikimate <=> Shikimate. Reaction R02413. No gene is listed for this step.
5) Shikimate <=> Shikimate 3-phosphate. ATP + Shikimate <=> ADP + Shikimate 3-phosphate (R02412, EC 2.7.1.71). Catalysed by shikimate kinase: NOX80_08905.
6) Shikimate 3-phosphate <=> 5-O-(1-Carboxyvinyl)-3-phosphoshikimate. Phosphoenolpyruvate + Shikimate 3-phosphate <=> Orthophosphate + 5-O-(1-Carboxyvinyl)-3-phosphoshikimate (R03460, EC 2.5.1.19). Catalysed by 3-phosphoshikimate 1-carboxyvinyltransferase: aroA (NOX80_06445).
7) 5-O-(1-Carboxyvinyl)-3-phosphoshikimate <=> Chorismate. 5-O-(1-Carboxyvinyl)-3-phosphoshikimate <=> Chorismate + Orthophosphate (R01714, EC 4.2.3.5). Catalysed by chorismate synthase: aroC (NOX80_15315).

Reaction sequence 48 (genes listed for only part of it)
1) UDP <=> dUDP. Reaction R02018 (NOX80_05205, NOX80_16515, NOX80_05200, NOX80_16510), as in step 7 of reaction sequence 8.
2) dUDP <=> dUTP. Reaction R02331 (NOX80_08595), as in step 8 of reaction sequence 8.
3) dUTP <=> dUMP. dUTP + H2O <=> dUMP + Diphosphate (R02100, EC 3.6.1.23). Catalysed by dUTP diphosphatase: dut (NOX80_03325).
4) dUMP <=> dTMP. dUMP + 5,10-Methylenetetrahydrofolate <=> Dihydrofolate + dTMP (R02101, EC 2.1.1.45). Catalysed by thymidylate synthase: NOX80_06245.
5) dTMP <=> dTDP. Reaction R02094. No gene is listed for this step.
6) dTDP <=> dTTP. ATP + dTDP <=> ADP + dTTP (R02093, EC 2.7.4.6). Catalysed by nucleoside-diphosphate kinase: NOX80_08595.

Reaction sequence 49 (genes listed for only part of it)
1) D-Fructose 6-phosphate <=> D-Glucosamine 6-phosphate. L-Glutamine + D-Fructose 6-phosphate <=> L-Glutamate + D-Glucosamine 6-phosphate (R00768, EC 2.6.1.16). Catalysed by glutamine---fructose-6-phosphate transaminase (isomerizing): glmS (NOX80_04505).
2) D-Glucosamine 6-phosphate <=> alpha-D-Glucosamine 1-phosphate. Reaction R02060. No gene is listed for this step.
3) alpha-D-Glucosamine 1-phosphate <=> N-Acetyl-alpha-D-glucosamine 1-phosphate. Acetyl-CoA + alpha-D-Glucosamine 1-phosphate <=> CoA + N-Acetyl-alpha-D-glucosamine 1-phosphate (R05332, EC 2.3.1.157). Catalysed by glucosamine-1-phosphate N-acetyltransferase: NOX80_16650.
4) N-Acetyl-alpha-D-glucosamine 1-phosphate <=> UDP-N-acetyl-alpha-D-glucosamine. Reaction R00416. No gene is listed for this step.
5) UDP-N-acetyl-alpha-D-glucosamine <=> UDP-N-acetyl-3-(1-carboxyvinyl)-D-glucosamine. Phosphoenolpyruvate + UDP-N-acetyl-alpha-D-glucosamine <=> UDP-N-acetyl-3-(1-carboxyvinyl)-D-glucosamine + Orthophosphate (R00660, EC 2.5.1.7). Catalysed by UDP-N-acetylglucosamine 1-carboxyvinyltransferase: murA (NOX80_18545).
6) UDP-N-acetyl-3-(1-carboxyvinyl)-D-glucosamine <=> UDP-N-acetylmuramate. UDP-N-acetylmuramate + NAD+ <=> UDP-N-acetyl-3-(1-carboxyvinyl)-D-glucosamine + NADH + H+ (R03191, EC 1.3.1.98). Catalysed by UDP-N-acetylmuramate dehydrogenase: murB (NOX80_07995). Alternatively: UDP-N-acetylmuramate + NADP+ <=> UDP-N-acetyl-3-(1-carboxyvinyl)-D-glucosamine + NADPH + H+ (R03192, EC 1.3.1.98). Catalysed by UDP-N-acetylmuramate dehydrogenase: murB.

Reaction sequence 50 (genes listed for only part of it)
1) L-Tyrosine <=> 3-(4-Hydroxyphenyl)pyruvate. L-Tyrosine + 2-Oxoglutarate <=> 3-(4-Hydroxyphenyl)pyruvate + L-Glutamate (R00734, EC 2.6.1.1, 2.6.1.9). Catalysed by aspartate aminotransferase: NOX80_01100, NOX80_15475; histidinol-phosphate aminotransferase: hisC.
2) 3-(4-Hydroxyphenyl)pyruvate <=> Homogentisate. 3-(4-Hydroxyphenyl)pyruvate + Oxygen <=> Homogentisate + CO2 (R02521, EC 1.13.11.27). Catalysed by 4-hydroxyphenylpyruvate dioxygenase: hppD (NOX80_04205).
3) Homogentisate <=> 4-Maleylacetoacetate. Homogentisate + Oxygen <=> 4-Maleylacetoacetate (R02519, EC 1.13.11.5). Catalysed by homogentisate 1,2-dioxygenase: NOX80_04200.
4) 4-Maleylacetoacetate <=> 4-Fumarylacetoacetate. Reaction R03181. No gene is listed for this step.
5) 4-Fumarylacetoacetate <=> Acetoacetate + Fumarate. Acetoacetate + Fumarate <=> 4-Fumarylacetoacetate + H2O (R01364, EC 3.7.1.2). Catalysed by fumarylacetoacetase: fahA (NOX80_15600).

Reaction sequence 51 (genes listed for only part of it)
1) Acetyl-CoA <=> Acetoacetyl-CoA. 2 Acetyl-CoA <=> CoA + Acetoacetyl-CoA (R00238, EC 2.3.1.16, 2.3.1.9). Catalysed by acetyl-CoA C-acetyltransferase: NOX80_12250, NOX80_16660; acetyl-CoA acyltransferase: NOX80_10210.
2) Acetoacetyl-CoA + Acetyl-CoA <=> (S)-3-Hydroxy-3-methylglutaryl-CoA. Reaction R01978. No gene is listed for this step.
3) (S)-3-Hydroxy-3-methylglutaryl-CoA <=> (R)-Mevalonate. Reaction R02082. No gene is listed for this step.
4) (R)-Mevalonate <=> (R)-5-Phosphomevalonate. ATP + (R)-Mevalonate <=> ADP + (R)-5-Phosphomevalonate (R02245, EC 2.7.1.36). Catalysed by mevalonate kinase: NOX80_01365.
5) (R)-5-Phosphomevalonate <=> (R)-5-Diphosphomevalonate. Reaction R03245. No gene is listed for this step.
6) (R)-5-Diphosphomevalonate <=> Isopentenyl diphosphate. ATP + (R)-5-Diphosphomevalonate <=> ADP + Orthophosphate + Isopentenyl diphosphate + CO2 (R01121, EC 4.1.1.33). Catalysed by diphosphomevalonate decarboxylase: NOX80_01370.
7) Isopentenyl diphosphate <=> Dimethylallyl diphosphate (R01123, EC 5.3.3.2). Catalysed by isopentenyl-diphosphate Delta-isomerase: idi (NOX80_07655).

Reaction sequence 52
1) Chorismate <=> Prephenate (R01715, EC 5.4.99.5). Catalysed by chorismate mutase: NOX80_06405.
2) Prephenate <=> Phenylpyruvate. Prephenate <=> Phenylpyruvate + H2O + CO2 (R01373, EC 4.2.1.51). Catalysed by prephenate dehydratase: NOX80_06390.
3) Phenylpyruvate <=> L-Phenylalanine. L-Phenylalanine + 2-Oxoglutarate <=> Phenylpyruvate + L-Glutamate (R00694, EC 2.6.1.1, 2.6.1.9). Catalysed by aspartate aminotransferase: NOX80_01100, NOX80_15475; histidinol-phosphate aminotransferase: hisC.

Reaction sequence 53 (genes listed for only part of it)
1) L-Methionine <=> S-Adenosyl-L-methionine. Orthophosphate + Diphosphate + S-Adenosyl-L-methionine <=> ATP + L-Methionine + H2O (R00177, EC 2.5.1.6). Catalysed by S-adenosylmethionine synthetase: metK (NOX80_06325).
2) S-Adenosyl-L-methionine <=> S-Adenosyl-L-homocysteine. Reaction R04858. No gene is listed for this step.
3) S-Adenosyl-L-homocysteine <=> L-Homocysteine. S-Adenosyl-L-homocysteine + H2O <=> Adenosine + L-Homocysteine (R00192, EC 3.13.2.1). Catalysed by adenosylhomocysteinase: ahcY (NOX80_05300).
4) L-Serine + L-Homocysteine <=> L-Cystathionine. Reaction R01290 (NOX80_00250, NOX80_13670), as in step 1 of reaction sequence 34.

Reaction sequence 54 (genes listed for only part of it)
1) Tetrahydrofolate <=> 5,10-Methylenetetrahydrofolate. 5,10-Methylenetetrahydrofolate + Glycine + H2O <=> Tetrahydrofolate + L-Serine (R00945, EC 2.1.2.1). Catalysed by glycine hydroxymethyltransferase: NOX80_15595.
2) 5,10-Methylenetetrahydrofolate <=> 5,10-Methenyltetrahydrofolate. 5,10-Methylenetetrahydrofolate + NADP+ <=> 5,10-Methenyltetrahydrofolate + NADPH (R01220, EC 1.5.1.5). Catalysed by methylenetetrahydrofolate dehydrogenase (NADP+) / methenyltetrahydrofolate cyclohydrolase: NOX80_07890.
3) 5,10-Methenyltetrahydrofolate <=> 10-Formyltetrahydrofolate. 5,10-Methenyltetrahydrofolate + H2O <=> 10-Formyltetrahydrofolate + H+ (R01655, EC 3.5.4.9). Catalysed by methylenetetrahydrofolate dehydrogenase (NADP+) / methenyltetrahydrofolate cyclohydrolase: NOX80_07890.
4) 10-Formyltetrahydrofolate <=> Tetrahydrofolate. Reaction R00943. No gene is listed for this step.

Reaction sequence 55 (genes listed for only part of it)
1) Sulfate <=> Adenylyl sulfate. ATP + Sulfate <=> Diphosphate + Adenylyl sulfate (R00529, EC 2.7.7.4). Catalysed by sulfate adenylyltransferase subunit 1: NOX80_11420; sulfate adenylyltransferase subunit 2: NOX80_11415.
2) Adenylyl sulfate <=> 3'-Phosphoadenylyl sulfate. Reaction R00509. No gene is listed for this step.
3) 3'-Phosphoadenylyl sulfate <=> Sulfite. Thioredoxin + 3'-Phosphoadenylyl sulfate <=> Thioredoxin disulfide + Sulfite + Adenosine 3',5'-bisphosphate (R02021, EC 1.8.4.8). Catalysed by phosphoadenosine phosphosulfate reductase: NOX80_11410.
4) Sulfite <=> Hydrogen sulfide. Hydrogen sulfide + 3 NADP+ + 3 H2O <=> Sulfite + 3 NADPH + 3 H+ (R00858, EC 1.8.1.2). Catalysed by sulfite reductase (NADPH) flavoprotein alpha-component: NOX80_09675, NOX80_11440; sulfite reductase (NADPH) hemoprotein beta-component: NOX80_11445.

Reaction sequence 56 (genes listed for only part of it)
1) 5-(2-Hydroxyethyl)-4-methylthiazole <=> 4-Methyl-5-(2-phosphooxyethyl)thiazole. Reaction R04448. No gene is listed for this step.
2) New starting compound: 4-Amino-5-hydroxymethyl-2-methylpyrimidine <=> 4-Amino-2-methyl-5-(phosphooxymethyl)pyrimidine. ATP + 4-Amino-5-hydroxymethyl-2-methylpyrimidine <=> ADP + 4-Amino-2-methyl-5-(phosphooxymethyl)pyrimidine (R03471, EC 2.7.1.49). Catalysed by hydroxymethylpyrimidine/phosphomethylpyrimidine kinase: thiD.
3) 4-Amino-2-methyl-5-(phosphooxymethyl)pyrimidine <=> 4-Amino-5-hydroxymethyl-2-methylpyrimidine diphosphate. Reaction R04509 (thiD), as in step 7 of reaction sequence 43.
4) 4-Amino-5-hydroxymethyl-2-methylpyrimidine diphosphate + 4-Methyl-5-(2-phosphooxyethyl)thiazole <=> Thiamin monophosphate. 4-Amino-5-hydroxymethyl-2-methylpyrimidine diphosphate + 4-Methyl-5-(2-phosphooxyethyl)thiazole <=> Diphosphate + Thiamin monophosphate (R03223, EC 2.5.1.3). Catalysed by thiamine-phosphate pyrophosphorylase: NOX80_05390, NOX80_05395.

Reaction sequence 57 (genes listed for only part of it)
1) 3-Phospho-D-glycerate <=> 3-Phosphonooxypyruvate. 3-Phospho-D-glycerate + NAD+ <=> 3-Phosphonooxypyruvate + NADH + H+ (R01513, EC 1.1.1.95). Catalysed by D-3-phosphoglycerate dehydrogenase / 2-oxoglutarate reductase: NOX80_00050, NOX80_04390, NOX80_17650.
2) 3-Phosphonooxypyruvate <=> O-Phospho-L-serine. O-Phospho-L-serine + 2-Oxoglutarate <=> 3-Phosphonooxypyruvate + L-Glutamate (R04173, EC 2.6.1.52). Catalysed by phosphoserine aminotransferase: serC (NOX80_17645).
3) O-Phospho-L-serine <=> L-Serine. Reaction R00582. No gene is listed for this step.

Reaction sequence 58 (genes listed for only part of it)
1) L-Arginine <=> Agmatine. L-Arginine <=> Agmatine + CO2 (R00566, EC 4.1.1.19). Catalysed by arginine decarboxylase: NOX80_13425.
2) Agmatine <=> Putrescine. Agmatine + H2O <=> Putrescine + Urea (R01157, EC 3.5.3.11). Catalysed by agmatinase: NOX80_06470.
3) New starting compound: S-Adenosyl-L-methionine <=> S-Adenosylmethioninamine. Reaction R00178. No gene is listed for this step.
4) S-Adenosylmethioninamine + Putrescine <=> Spermidine. Reaction R01920. No gene is listed for this step.

Reaction sequence 59 (genes listed for only part of it)
1) Propanoyl-CoA <=> (S)-Methylmalonyl-CoA. Reaction R01859. No gene is listed for this step.
2) (S)-Methylmalonyl-CoA <=> (R)-Methylmalonyl-CoA. (R)-Methylmalonyl-CoA <=> (S)-Methylmalonyl-CoA (R02765, EC 5.1.99.1). Catalysed by methylmalonyl-CoA/ethylmalonyl-CoA epimerase: mce (NOX80_02530).
3) (R)-Methylmalonyl-CoA <=> Succinyl-CoA (R00833, EC 5.4.99.2). Catalysed by methylmalonyl-CoA mutase: scpA (NOX80_08095), NOX80_08100.

Reaction sequence 60 (genes listed for only part of it)
1) UDP-N-acetyl-alpha-D-glucosamine <=> N-Acetyl-D-mannosamine. UDP-N-acetyl-alpha-D-glucosamine + H2O <=> N-Acetyl-D-mannosamine + UDP (R00414, EC 3.2.1.183). Catalysed by UDP-N-acetylglucosamine 2-epimerase (hydrolysing): neuC (NOX80_07530).
2) N-Acetyl-D-mannosamine <=> N-Acetylneuraminate. N-Acetylneuraminate + Orthophosphate <=> N-Acetyl-D-mannosamine + Phosphoenolpyruvate + H2O (R01804, EC 2.5.1.56). Catalysed by N-acetylneuraminate synthase: neuB (NOX80_07525).
3) N-Acetylneuraminate <=> CMP-N-acetylneuraminate. Reaction R01117. No gene is listed for this step.

Reaction sequence 61 (genes listed for only part of it)
1) GMP <=> Guanosine. GMP + H2O <=> Guanosine + Orthophosphate (R01227, EC 3.1.3.5). Catalysed by 5'-nucleotidase: NOX80_17380; 5'/3'-nucleotidase: surE (NOX80_01185).
2) Guanosine <=> Guanine. Guanosine + Orthophosphate <=> Guanine + alpha-D-Ribose 1-phosphate (R02147, EC 2.4.2.1). Catalysed by purine-nucleoside phosphorylase: NOX80_07950.
3) Guanine <=> Xanthine. Reaction R01676. No gene is listed for this step.
4) Xanthine <=> Urate. Reaction R02103 or R02107. No gene is listed for this step.

Reaction sequence 62 (genes listed for only part of it)
1) Lycopene <=> gamma-Carotene. Reaction R05341. No gene is listed for this step.
2) gamma-Carotene <=> beta-Carotene. Reaction R03824. No gene is listed for this step.
3) beta-Carotene => beta-Cryptoxanthin. beta-Carotene + 2 Reduced ferredoxin + H+ + Oxygen <=> beta-Cryptoxanthin + 2 Oxidized ferredoxin + H2O (R07558, EC 1.14.15.24). Catalysed by beta-carotene 3-hydroxylase: NOX80_02035.
4) beta-Cryptoxanthin => Zeaxanthin. beta-Cryptoxanthin + 2 Reduced ferredoxin + H+ + Oxygen <=> Zeaxanthin + 2 Oxidized ferredoxin + H2O (R07559, EC 1.14.15.24). Catalysed by beta-carotene 3-hydroxylase: NOX80_02035.

Further reactions
- (S)-3-Hydroxyhexadecanoyl-CoA <=> 3-Oxopalmitoyl-CoA. (S)-3-Hydroxyhexadecanoyl-CoA + NAD+ <=> 3-Oxopalmitoyl-CoA + NADH + H+ (R04737, EC 1.1.1.35). Catalysed by 3-hydroxyacyl-CoA dehydrogenase: NOX80_10215.
- 3-Oxopalmitoyl-CoA <=> Tetradecanoyl-CoA + Acetyl-CoA. Tetradecanoyl-CoA + Acetyl-CoA <=> CoA + 3-Oxopalmitoyl-CoA (R03991, EC 2.3.1.16). Catalysed by acetyl-CoA acyltransferase: NOX80_10210.
- (S)-3-Hydroxytetradecanoyl-CoA <=> 3-Oxotetradecanoyl-CoA. (S)-3-Hydroxytetradecanoyl-CoA + NAD+ <=> 3-Oxotetradecanoyl-CoA + NADH (R04739, EC 1.1.1.35). Catalysed by 3-hydroxyacyl-CoA dehydrogenase: NOX80_10215.
- 3-Oxotetradecanoyl-CoA <=> Lauroyl-CoA + Acetyl-CoA. Lauroyl-CoA + Acetyl-CoA <=> CoA + 3-Oxotetradecanoyl-CoA (R03858, EC 2.3.1.16). Catalysed by acetyl-CoA acyltransferase: NOX80_10210.
- (S)-3-Hydroxydodecanoyl-CoA <=> 3-Oxododecanoyl-CoA. (S)-3-Hydroxydodecanoyl-CoA + NAD+ <=> 3-Oxododecanoyl-CoA + NADH + H+ (R04741, EC 1.1.1.35). Catalysed by 3-hydroxyacyl-CoA dehydrogenase: NOX80_10215.
- 3-Oxododecanoyl-CoA <=> Decanoyl-CoA + Acetyl-CoA. Decanoyl-CoA + Acetyl-CoA <=> CoA + 3-Oxododecanoyl-CoA (R04742, EC 2.3.1.16). Catalysed by acetyl-CoA acyltransferase: NOX80_10210.
- (S)-Hydroxydecanoyl-CoA <=> 3-Oxodecanoyl-CoA. (S)-Hydroxydecanoyl-CoA + NAD+ <=> 3-Oxodecanoyl-CoA + NADH + H+ (R04743, EC 1.1.1.35). Catalysed by 3-hydroxyacyl-CoA dehydrogenase: NOX80_10215.
- 3-Oxodecanoyl-CoA <=> Octanoyl-CoA + Acetyl-CoA. Octanoyl-CoA + Acetyl-CoA <=> CoA + 3-Oxodecanoyl-CoA (R03778, EC 2.3.1.16). Catalysed by acetyl-CoA acyltransferase: NOX80_10210.
- (S)-3-Hydroxyoctanoyl-CoA <=> 3-Oxooctanoyl-CoA. (S)-3-Hydroxyoctanoyl-CoA + NAD+ <=> 3-Oxooctanoyl-CoA + NADH + H+ (R04745, EC 1.1.1.35). Catalysed by 3-hydroxyacyl-CoA dehydrogenase: NOX80_10215.
- 3-Oxooctanoyl-CoA <=> Hexanoyl-CoA + Acetyl-CoA. Hexanoyl-CoA + Acetyl-CoA <=> CoA + 3-Oxooctanoyl-CoA (R04747, EC 2.3.1.16). Catalysed by acetyl-CoA acyltransferase: NOX80_10210.
- (S)-Hydroxyhexanoyl-CoA <=> 3-Oxohexanoyl-CoA. (S)-Hydroxyhexanoyl-CoA + NAD+ <=> 3-Oxohexanoyl-CoA + NADH + H+ (R04748, EC 1.1.1.35). Catalysed by 3-hydroxyacyl-CoA dehydrogenase: NOX80_10215.
- 3-Oxohexanoyl-CoA <=> Butanoyl-CoA + Acetyl-CoA. Acetyl-CoA + Butanoyl-CoA <=> CoA + 3-Oxohexanoyl-CoA (R01177, EC 2.3.1.16, 2.3.1.9). Catalysed by acetyl-CoA C-acetyltransferase: NOX80_12250, NOX80_16660; acetyl-CoA acyltransferase: NOX80_10210.
- Crotonoyl-CoA <=> (S)-3-Hydroxybutanoyl-CoA. (S)-3-Hydroxybutanoyl-CoA <=> Crotonoyl-CoA + H2O (R03026, EC 4.2.1.150). Catalysed by short-chain-enoyl-CoA hydratase: NOX80_02910.
- (S)-3-Hydroxybutanoyl-CoA <=> Acetoacetyl-CoA. (S)-3-Hydroxybutanoyl-CoA + NAD+ <=> Acetoacetyl-CoA + NADH + H+ (R01975, EC 1.1.1.35). Catalysed by 3-hydroxyacyl-CoA dehydrogenase: NOX80_10215.
- 3-Oxo-OPC8-CoA <=> OPC6-CoA. OPC6-CoA + Acetyl-CoA <=> CoA + 3-Oxo-OPC8-CoA (R07891, EC 2.3.1.16). Catalysed by acetyl-CoA acyltransferase: NOX80_10210.
- 3-Oxo-OPC6-CoA <=> OPC4-CoA. OPC4-CoA + Acetyl-CoA <=> CoA + 3-Oxo-OPC6-CoA (R07895, EC 2.3.1.16). Catalysed by acetyl-CoA acyltransferase: NOX80_10210.
- 3-Oxo-OPC4-CoA <=> (+)-7-Isojasmonic acid CoA. (+)-7-Isojasmonic acid CoA + Acetyl-CoA <=> CoA + 3-Oxo-OPC4-CoA (R07899, EC 2.3.1.16). Catalysed by acetyl-CoA acyltransferase: NOX80_10210.
- (2S)-Ethylmalonyl-CoA <=> (2R)-Ethylmalonyl-CoA (R09979, EC 5.1.99.1). Catalysed by methylmalonyl-CoA/ethylmalonyl-CoA epimerase: mce.

Name of this pathway: Metabolic pathways - Flavobacterium cerinum
KEGG pathway fcu01100
